Sulfur metabolism in an organism or community that the file does not name
Subsystem of SRR9220035.asm1 (Gibbons-Lab/2021_microbiome_course_data), a genome-scale metabolic model of an organism or community that the file does not name. It holds 3 reactions.
The model file names no subsystems; reactions are grouped by the subsystem or pathway that their identifiers have in BiGG, VMH, KEGG or MetaCyc, so a group may be only a fragment of its pathway.

- Aminoacetaldehyde + H2O + NAD+ <-> Glycine + 2 H+ + NADH in the cytosol. Aminoacetaldehyde oxidation, no gene assigned.
- Methanethiol + 3 H2O + 3 NADP+ <-> 4 H+ + Methanesulfonate + 3 NADPH in the cytosol. Metanesulfonate reductase  NADPH2 (EC 1.8.2.2), no gene assigned.
- 2 H+ + Adenosine 3',5'-bisphosphate + Sulfate <-> H2O + 3'-Phosphoadenylyl sulfate in the cytosol. PAPSSH (EC 3.6.2.2), no gene assigned.